# Cardiolipin Biosynthesis CL(a-13:0/i-16:0/18:0/i-18:0) (SMP0438822)

Organism: Homo sapiens
Category: Metabolite Pathway / Metabolic

## Description
Cardiolipin (CL) is an important component of the inner mitochondrial membrane where it constitutes about 20% of the total lipid composition. It is essential for the optimal function of numerous enzymes that are involved in mitochondrial energy metabolism (Wikipedia). Cardiolipin biosynthesis occurs mainly in the mitochondria, but there also exists an alternative synthesis route for CDP-diacylglycerol that takes place in the endoplasmic reticulum. This second route may supplement this pathway. All membrane-localized enzymes are coloured dark green in the image. First, dihydroxyacetone phosphate (or glycerone phosphate) from glycolysis is used by the cytosolic enzyme glycerol-3-phosphate dehydrogenase [NAD(+)] to synthesize sn-glycerol 3-phosphate. Second, the mitochondrial outer membrane enzyme glycerol-3-phosphate acyltransferase esterifies an acyl-group to the sn-1 position of sn-glycerol 3-phosphate to form 1-acyl-sn-glycerol 3-phosphate (lysophosphatidic acid or LPA). Third, the enzyme 1-acyl-sn-glycerol-3-phosphate acyltransferase converts LPA into phosphatidic acid (PA or 1,2-diacyl-sn-glycerol 3-phosphate) by esterifying an acyl-group to the sn-2 position of the glycerol backbone. PA is then transferred to the inner mitochondrial membrane to continue cardiolipin synthesis. Fourth, magnesium-dependent phosphatidate cytidylyltransferase catalyzes the conversion of PA into CDP-diacylglycerol. Fifth, CDP-diacylglycerol--glycerol-3-phosphate 3-phosphatidyltransferase synthesizes phosphatidylglycerophosphate (PGP). Sixth, phosphatidylglycerophosphatase and protein-tyrosine phosphatase dephosphorylates PGP to form phosphatidylglycerol (PG). Last, cardiolipin synthase catalyzes the synthesis of cardiolipin by transferring a phosphatidyl group from a second CDP-diacylglycerol to PG. It requires a divalent metal cation cofactor.

## References
PMID 16678169, PMID 21173190, PMID 16460752, PMID 24549054, PMID 7772607, PMID 14702039, PMID 17974005